AGORA2 Lactobacillus rhamnosus HN001: Transport, extracellular (part 2 of 3)
Organism: Lactobacillus rhamnosus HN001
492 reactions and 184 genes.
Reactions are grouped by the subsystem they have in other AGORA2 strains.

166. Glucuronate transport in via proton symport Deaminated Amiodarone Glucuronide (M14)
   Deaminated Amiodarone Glucuronide (M14) [extracellular] + H+ [extracellular] → Deaminated Amiodarone Glucuronide (M14) [cytoplasm] + H+ [cytoplasm]

167. beta-glucuronidase reaction product export Deaminated Amiodarone (M5)
   Deaminated Amiodarone (M5) [cytoplasm] → Deaminated Amiodarone (M5) [extracellular]

168. D-Alanine Transport via Proton Symport
   D-alanine [extracellular] + H+ [extracellular] ⇌ D-alanine [cytoplasm] + H+ [cytoplasm]
   Genes: LRH_RS11110 or (LRH_RS11110 and unknown gene)

169. Glucuronate transport in via proton symport Diclofenac Acyl Glucuronide
   Diclofenac Acyl Glucuronide [extracellular] + H+ [extracellular] → Diclofenac Acyl Glucuronide [cytoplasm] + H+ [cytoplasm]

170. beta-glucuronidase reaction product export Diclofenac
   Diclofenac [cytoplasm] → Diclofenac [extracellular]

171. Glucuronate transport in via proton symport Di-N-Desethylamiodarone Glucuronide Conjugate (DDEA_Glc)
   Di-N-Desethylamiodarone Glucuronide Conjugate (DDEA_Glc) [extracellular] + H+ [extracellular] → Di-N-Desethylamiodarone Glucuronide Conjugate (DDEA_Glc) [cytoplasm] + H+ [cytoplasm]

172. beta-glucuronidase reaction product export Di-N-Desethylamiodarone (DDEA)
   Di-N-Desethylamiodarone (DDEA) [cytoplasm] → Di-N-Desethylamiodarone (DDEA) [extracellular]

173. Glucuronate transport in via proton symport Desmethylastemozole Glucuronide
   Desmethylastemozole Glucuronide [extracellular] + H+ [extracellular] → Desmethylastemozole Glucuronide [cytoplasm] + H+ [cytoplasm]

174. beta-glucuronidase reaction product export Desmethylastemizole
   Desmethylastemizole [cytoplasm] → Desmethylastemizole [extracellular]

175. Dextrin uptake via ABC transporter
   ATP [cytoplasm] + Dextrin [extracellular] + H2O [cytoplasm] → ADP [cytoplasm] + Dextrin [cytoplasm] + H+ [cytoplasm] + phosphate [cytoplasm]

176. Gemcitabine (2,2-difluorodeoxycytidine) Purine nucleoside ABC transporter
   ATP [cytoplasm] + Gemcitabine [extracellular] + H2O [cytoplasm] → ADP [cytoplasm] + Gemcitabine [cytoplasm] + H+ [cytoplasm] + phosphate [cytoplasm]

177. 2,2-Difluorodeoxyuridine export
   2,2-Difluorodeoxyuridine [cytoplasm] → 2,2-Difluorodeoxyuridine [extracellular]

178. Glucuronate transport in via proton symport Digoxin 16-Glucuronide
   Digoxin 16-Glucuronide [extracellular] + H+ [extracellular] → Digoxin 16-Glucuronide [cytoplasm] + H+ [cytoplasm]

179. beta-glucuronidase reaction product export Digoxin
   Digoxin [cytoplasm] → Digoxin [extracellular]

180. Glucuronate transport in via proton symport Deleobuvir Glucuronide
   Deleobuvir Glucuronide [extracellular] + H+ [extracellular] → Deleobuvir Glucuronide [cytoplasm] + H+ [cytoplasm]

181. beta-glucuronidase reaction product export Deleobuvir
   Deleobuvir [cytoplasm] → Deleobuvir [extracellular]

182. beta-glucuronidase reaction product export 5-O-Desmethyl Donepezil
   5-O-Desmethyl Donepezil [cytoplasm] → 5-O-Desmethyl Donepezil [extracellular]

183. beta-glucuronidase reaction product export 6-O-Desmethyldonepezil
   6-O-Desmethyldonepezil [cytoplasm] → 6-O-Desmethyldonepezil [extracellular]

184. Glucuronate transport in via proton symport Donepezil Metabolite M11
   Donepezil Metabolite M11 [extracellular] + H+ [extracellular] → Donepezil Metabolite M11 [cytoplasm] + H+ [cytoplasm]

185. Glucuronate transport in via proton symport Donepezil Metabolite M12
   Donepezil Metabolite M12 [extracellular] + H+ [extracellular] → Donepezil Metabolite M12 [cytoplasm] + H+ [cytoplasm]

186. Glucuronate transport in via proton symport Donepezil Metabolite M13
   Donepezil Metabolite M13 [extracellular] + H+ [extracellular] → Donepezil Metabolite M13 [cytoplasm] + H+ [cytoplasm]

187. Glucuronate transport in via proton symport Donepezil Metabolite M14
   Donepezil Metabolite M14 [extracellular] + H+ [extracellular] → Donepezil Metabolite M14 [cytoplasm] + H+ [cytoplasm]

188. beta-glucuronidase reaction product export Donepezil Metabolite M9
   Donepezil Metabolite M9 [cytoplasm] → Donepezil Metabolite M9 [extracellular]

189. Glucuronate transport in via proton symport Etravarine Dihydroxylated Glucuronide
   Etravarine Dihydroxylated Glucuronide [extracellular] + H+ [extracellular] → Etravarine Dihydroxylated Glucuronide [cytoplasm] + H+ [cytoplasm]

190. beta-glucuronidase reaction product export Etravarine Dihydroxylated (M4  M5  M6)
   Etravarine Dihydroxylated (M4, M5, M6) [cytoplasm] → Etravarine Dihydroxylated (M4, M5, M6) [extracellular]

191. Glucuronate transport in via proton symport Dihydroxyvoriconazole Glucuronide
   Dihydroxyvoriconazole Glucuronide [extracellular] + H+ [extracellular] → Dihydroxyvoriconazole Glucuronide [cytoplasm] + H+ [cytoplasm]

192. beta-glucuronidase reaction product export Dihydroxyvoriconazole
   Dihydroxyvoriconazole [cytoplasm] → Dihydroxyvoriconazole [extracellular]

193. Deoxyribose transport via ABC system
   ATP [cytoplasm] + 2-deoxy-D-ribose [extracellular] + H2O [cytoplasm] → ADP [cytoplasm] + 2-deoxy-D-ribose [cytoplasm] + H+ [cytoplasm] + phosphate [cytoplasm]
   Genes: LRH_RS09080 and LRH_RS09085 and LRH_RS09090 and LRH_RS09095

194. d_Serine transport via proton symport
   H+ [extracellular] + D-serine [extracellular] ⇌ H+ [cytoplasm] + D-serine [cytoplasm]
   Genes: LRH_RS11110

195. Glucuronate transport in via proton symport Dextrorphan O-Glucuronide
   Dextrorphan O-Glucuronide [extracellular] + H+ [extracellular] → Dextrorphan O-Glucuronide [cytoplasm] + H+ [cytoplasm]

196. beta-glucuronidase reaction product export Dextrorphan
   Dextrorphan [cytoplasm] → Dextrorphan [extracellular]

197. D-Lactate Transport via Proton Symport
   H+ [extracellular] + D-lactate [extracellular] ⇌ H+ [cytoplasm] + D-lactate [cytoplasm]

198. Glucuronate transport in via proton symport Efavirenz Glucuronide
   Efavirenz Glucuronide [extracellular] + H+ [extracellular] → Efavirenz Glucuronide [cytoplasm] + H+ [cytoplasm]

199. beta-glucuronidase reaction product export Efavirenz
   Efavirenz [cytoplasm] → Efavirenz [extracellular]

200. Glucuronate transport in via proton symport Eltrombopag Glucuronide (M2)
   Eltrombopag Glucuronide (M2) [extracellular] + H+ [extracellular] → Eltrombopag Glucuronide (M2) [cytoplasm] + H+ [cytoplasm]

201. Glucuronate transport in via proton symport Eltrombopag M3 (Glucuronide Conjugate)
   Eltrombopag M3 (Glucuronide Conjugate) [extracellular] + H+ [extracellular] → Eltrombopag M3 (Glucuronide Conjugate) [cytoplasm] + H+ [cytoplasm]

202. Glucuronate transport in via proton symport Eltrombopag M4 (Glucuronide Conjugate)
   Eltrombopag M4 (Glucuronide Conjugate) [extracellular] + H+ [extracellular] → Eltrombopag M4 (Glucuronide Conjugate) [cytoplasm] + H+ [cytoplasm]

203. beta-glucuronidase reaction product export Eltrombopag
   Eltrombopag [cytoplasm] → Eltrombopag [extracellular]

204. beta-glucuronidase reaction product export estradiol
   Estradiol c [cytoplasm] → Estradiol c [extracellular]

205. beta-glucuronidase reaction product export estriol
   Estriol c [cytoplasm] → Estriol c [extracellular]

206. beta-glucuronidase reaction product export estrone
   Estrone cytosol [cytoplasm] → Estrone cytosol [extracellular]

207. ethanesulfonate transport via ABC system
   ATP [cytoplasm] + ethanesulfonate [extracellular] + H2O [cytoplasm] → ADP [cytoplasm] + ethanesulfonate [cytoplasm] + H+ [cytoplasm] + phosphate [cytoplasm]
   Genes: LRH_RS01445 and LRH_RS01450 and unknown gene

208. ethanol reversible transport via proton symport
   Ethanol [extracellular] + H+ [extracellular] ⇌ Ethanol [cytoplasm] + H+ [cytoplasm]

209. Glucuronate transport in via proton symport Ezetimibe Glucuronide
   Ezetimibe Glucuronide [extracellular] + H+ [extracellular] → Ezetimibe Glucuronide [cytoplasm] + H+ [cytoplasm]

210. beta-glucuronidase reaction product export Ezetimibe
   Ezetimibe [cytoplasm] → Ezetimibe [extracellular]

211. iron (II) transport via ABC system
   ATP [cytoplasm] + Fe2+ [extracellular] + H2O [cytoplasm] → ADP [cytoplasm] + Fe2+ [cytoplasm] + H+ [cytoplasm] + phosphate [cytoplasm]
   Genes: LRH_RS01670 or WP_005687698.1

212. iron (III) transport via ABC system, EC 3.6.3.30
   ATP [cytoplasm] + Fe3+ [extracellular] + H2O [cytoplasm] → ADP [cytoplasm] + Fe3+ [cytoplasm] + H+ [cytoplasm] + phosphate [cytoplasm]

213. Folate Transport by ABCa11
   ATP [cytoplasm] + Folate [cytoplasm] + H2O [cytoplasm] → ADP [cytoplasm] + Folate [extracellular] + H+ [cytoplasm] + phosphate [cytoplasm]
   Genes: 486408.6.2107_25.peg

214. Folate secretion
   Folate [cytoplasm] → Folate [extracellular]

215. formate transport via diffusion
   Formate [extracellular] ⇌ Formate [cytoplasm]

216. D-fructose transport via PEP:Pyr PTS
   D-Fructose [extracellular] + Phosphoenolpyruvate [cytoplasm] → D-Fructose 1-phosphate [cytoplasm] + Pyruvate [cytoplasm]
   Genes: unknown gene and (LRH_RS04995 or LRH_RS04570 or LRH_RS09260 or LRH_RS04990) and (LRH_RS04990 or LRH_RS09260 or LRH_RS04570 or LRH_RS04995) and (LRH_RS04570 or LRH_RS09260 or LRH_RS04995) and LRH_RS07900

217. Transport of D-Fructose via Uniport
   D-Fructose [extracellular] ⇌ D-Fructose [cytoplasm]

218. Glucuronate transport in via proton symport fluvstatin-glucuronide
   fluvstatin-glucuronide [extracellular] + H+ [extracellular] → fluvstatin-glucuronide [cytoplasm] + H+ [cytoplasm]

219. Glucuronate transport in via proton symport des-isopropyl-dihydro-fluvastatin-tetranor-glucuronide
   des-isopropyl-dihydro-fluvastatin-tetranor-glucuronide [extracellular] + H+ [extracellular] → des-isopropyl-dihydro-fluvastatin-tetranor-glucuronide [cytoplasm] + H+ [cytoplasm]

220. beta-glucuronidase reaction product export des-isopropyl-dihydro-fluvastatin-tetranor
   des-isopropyl-dihydro-fluvastatin-tetranor [cytoplasm] → des-isopropyl-dihydro-fluvastatin-tetranor [extracellular]

221. beta-glucuronidase reaction product export fluvastatin
   fluvastatin [cytoplasm] → fluvastatin [extracellular]

222. Galactitol transport via PEP:Pyr PTS
   galactitol [extracellular] + Phosphoenolpyruvate [cytoplasm] → Galactitol 1-phosphate [cytoplasm] + Pyruvate [cytoplasm]
   Genes: (LRH_RS04485 or LRH_RS09815 or LRH_RS02000) and (LRH_RS02005 or LRH_RS04490) and unknown gene and (LRH_RS01995 or LRH_RS09245 or LRH_RS09355 or LRH_RS04495) and LRH_RS07900

223. D-glucosamine transport via PEP:Pyr PTS
   D-Glucosamine [extracellular] + Phosphoenolpyruvate [cytoplasm] → D-Glucosamine 6-phosphate [cytoplasm] + Pyruvate [cytoplasm]
   Genes: unknown gene and LRH_RS07900

224. gbbtn[c] ABC transport
   ATP [cytoplasm] + gamma-butyrobetaine [extracellular] + H2O [cytoplasm] → ADP [cytoplasm] + gamma-butyrobetaine [cytoplasm] + H+ [cytoplasm] + phosphate [cytoplasm]
   Genes: unknown gene and LRH_RS10610 and LRH_RS10605

225. Glucuronate transport in via proton symport glucuronide-conjugate of 3-methoxy-acetaminophen
   glucuronide-conjugate of 3-methoxy-acetaminophen [extracellular] + H+ [extracellular] → glucuronide-conjugate of 3-methoxy-acetaminophen [cytoplasm] + H+ [cytoplasm]

226. D-gluconate transport via proton symport, reversible
   D-gluconate [extracellular] + H+ [extracellular] ⇌ D-gluconate [cytoplasm] + H+ [cytoplasm]
   Genes: LRH_RS08230

227. glucuronate transport in via proton symport
   D-glucuronate [extracellular] + H+ [extracellular] ⇌ D-glucuronate [cytoplasm] + H+ [cytoplasm]

228. D-glucose transport via ABC system, EC 3.6.3.17
   ATP [cytoplasm] + D-glucose [extracellular] + H2O [cytoplasm] → ADP [cytoplasm] + D-glucose [cytoplasm] + H+ [cytoplasm] + phosphate [cytoplasm]
   Genes: LRH_RS11305

229. D-glucose transport via PEP:Pyr PTS
   D-glucose [extracellular] + Phosphoenolpyruvate [cytoplasm] → D-Glucose 6-phosphate [cytoplasm] + Pyruvate [cytoplasm]
   Genes: (unknown gene and LRH_RS07900 and unknown genes or ((LRH_RS00285 or LRH_RS00300) and (LRH_RS00285 or LRH_RS00300))

230. Glucuronate transport in via proton symport Galantamine Glucuronide
   Galantamine Glucuronide [extracellular] + H+ [extracellular] → Galantamine Glucuronide [cytoplasm] + H+ [cytoplasm]

231. beta-glucuronidase reaction product export Galantamine
   Galantamine [cytoplasm] → Galantamine [extracellular]

232. L-glutamate transport via proton symport, reversible
   L-glutamate [extracellular] + H+ [extracellular] ⇌ L-glutamate [cytoplasm] + H+ [cytoplasm]

233. Glycyl-L-asparagine transport via ABC system
   ATP [cytoplasm] + Glycyl-L-asparagine [extracellular] + H2O [cytoplasm] → ADP [cytoplasm] + Glycyl-L-asparagine [cytoplasm] + H+ [cytoplasm] + phosphate [cytoplasm]
   Genes: LRH_RS05870 or LRH_RS05175 or LRH_RS12070 or LRH_RS12080 or LRH_RS05885 or LRH_RS05185 or LRH_RS12065 or LRH_RS05875 or LRH_RS05180 or LRH_RS10135 or LRH_RS05895 or LRH_RS00795 or LRH_RS05200 or LRH_RS12085 or LRH_RS09015 or LRH_RS05195

234. Glycyl-L-aspartate transport via ABC system
   ATP [cytoplasm] + Glycyl-L-aspartate [extracellular] + H2O [cytoplasm] → ADP [cytoplasm] + Glycyl-L-aspartate [cytoplasm] + H+ [cytoplasm] + phosphate [cytoplasm]
   Genes: LRH_RS12070 or LRH_RS05175 or LRH_RS05870 or LRH_RS05185 or LRH_RS05885 or LRH_RS12080 or LRH_RS05180 or LRH_RS12065 or LRH_RS05875 or LRH_RS09015 or LRH_RS05195 or LRH_RS00795 or LRH_RS05895 or LRH_RS10135 or LRH_RS12085 or LRH_RS05200

235. Glycine betaine transport via ABC system
   ATP [cytoplasm] + glycine betaine [extracellular] + H2O [cytoplasm] → ADP [cytoplasm] + glycine betaine [cytoplasm] + H+ [cytoplasm] + phosphate [cytoplasm]
   Genes: (LRH_RS10610 and unknown gene and LRH_RS10605) or LRH_RS08815 or LRH_RS08820 or LRH_RS10610

236. sn-Glycerol 3-phosphate transport via ABC system, EC 3.6.3.20
   ATP [cytoplasm] + Glycerol 3-phosphate [extracellular] + H2O [cytoplasm] → ADP [cytoplasm] + Glycerol 3-phosphate [cytoplasm] + H+ [cytoplasm] + phosphate [cytoplasm]
   Genes: LRH_RS09735 or LRH_RS09750 or LRH_RS01930 or LRH_RS01205 or LRH_RS11320 or LRH_RS09745 or LRH_RS09740

237. Gly-Cys ABC transporter
   ATP [cytoplasm] + Gly-Cys [extracellular] + H2O [cytoplasm] → ADP [cytoplasm] + Gly-Cys [cytoplasm] + H+ [cytoplasm] + phosphate [cytoplasm]
   Genes: LRH_RS05870 or LRH_RS05175 or LRH_RS12070 or LRH_RS12080 or LRH_RS05885 or LRH_RS05185 or LRH_RS12065 or LRH_RS05875 or LRH_RS05180 or LRH_RS09015 or LRH_RS05195 or LRH_RS10135 or LRH_RS00795 or LRH_RS05895 or LRH_RS05200 or LRH_RS12085

238. Glycerol Transport via Channel
   Glycerol [cytoplasm] ⇌ Glycerol [extracellular]
   Genes: LRH_RS07460 or LRH_RS12840

239. Glycyl-L-glutamine transport via ABC system
   ATP [cytoplasm] + Glycyl-L-glutamine [extracellular] + H2O [cytoplasm] → ADP [cytoplasm] + Glycyl-L-glutamine [cytoplasm] + H+ [cytoplasm] + phosphate [cytoplasm]
   Genes: LRH_RS12070 or LRH_RS05870 or LRH_RS05175 or LRH_RS12080 or LRH_RS05885 or LRH_RS05185 or LRH_RS12065 or LRH_RS05875 or LRH_RS05180 or LRH_RS05195 or LRH_RS09015 or LRH_RS05200 or LRH_RS12085 or LRH_RS10135 or LRH_RS00795 or LRH_RS05895

240. Glycyl-L-glutamate transport via ABC system
   ATP [cytoplasm] + Glycyl-L-glutamate [extracellular] + H2O [cytoplasm] → ADP [cytoplasm] + Glycyl-L-glutamate [cytoplasm] + H+ [cytoplasm] + phosphate [cytoplasm]
   Genes: LRH_RS12070 or LRH_RS05175 or LRH_RS05870 or LRH_RS05885 or LRH_RS05185 or LRH_RS12080 or LRH_RS05180 or LRH_RS05875 or LRH_RS12065 or LRH_RS05195 or LRH_RS09015 or LRH_RS05200 or LRH_RS12085 or LRH_RS10135 or LRH_RS00795 or LRH_RS05895

241. Transport of Glycylleucine by the Apical Pept1 Amino Acid Transporters
   Glycylleucine [extracellular] + H+ [extracellular] → Glycylleucine [cytoplasm] + H+ [cytoplasm]
   Genes: LRH_RS05175 or LRH_RS05870 or LRH_RS12070 or LRH_RS05185 or LRH_RS05885 or LRH_RS12080 or LRH_RS05875 or LRH_RS12065 or LRH_RS05180 or LRH_RS09015 or LRH_RS05195 or LRH_RS00795 or LRH_RS05895 or LRH_RS10135 or LRH_RS12085 or LRH_RS05200

242. Glycyl-L-methionine transport via ABC system
   ATP [cytoplasm] + Glycyl-L-methionine [extracellular] + H2O [cytoplasm] → ADP [cytoplasm] + Glycyl-L-methionine [cytoplasm] + H+ [cytoplasm] + phosphate [cytoplasm]
   Genes: LRH_RS12070 or LRH_RS05870 or LRH_RS05175 or LRH_RS12080 or LRH_RS05885 or LRH_RS05185 or LRH_RS12065 or LRH_RS05875 or LRH_RS05180 or LRH_RS05895 or LRH_RS00795 or LRH_RS10135 or LRH_RS12085 or LRH_RS05200 or LRH_RS09015 or LRH_RS05195

243. Glycyl-L-phenylalanine transport via ABC system
   ATP [cytoplasm] + Glycylphenylalanine [extracellular] + H2O [cytoplasm] → ADP [cytoplasm] + Glycylphenylalanine [cytoplasm] + H+ [cytoplasm] + phosphate [cytoplasm]
   Genes: LRH_RS05175 or LRH_RS05870 or LRH_RS12070 or LRH_RS12080 or LRH_RS05185 or LRH_RS05885 or LRH_RS05875 or LRH_RS12065 or LRH_RS05180 or LRH_RS05195 or LRH_RS09015 or LRH_RS12085 or LRH_RS05200 or LRH_RS00795 or LRH_RS05895 or LRH_RS10135

244. Glycyl-L-proline transport via ABC system
   ATP [cytoplasm] + Glycylproline [extracellular] + H2O [cytoplasm] → ADP [cytoplasm] + Glycylproline [cytoplasm] + H+ [cytoplasm] + phosphate [cytoplasm]
   Genes: LRH_RS05175 or LRH_RS05870 or LRH_RS12070 or LRH_RS12080 or LRH_RS05885 or LRH_RS05185 or LRH_RS05180 or LRH_RS05875 or LRH_RS12065 or LRH_RS05895 or LRH_RS00795 or LRH_RS10135 or LRH_RS12085 or LRH_RS05200 or LRH_RS09015 or LRH_RS05195

245. Glycyl-L-tyrosine transport via ABC system
   ATP [cytoplasm] + Glycyl-L-tyrosine [extracellular] + H2O [cytoplasm] → ADP [cytoplasm] + Glycyl-L-tyrosine [cytoplasm] + H+ [cytoplasm] + phosphate [cytoplasm]
   Genes: LRH_RS12070 or LRH_RS05870 or LRH_RS05175 or LRH_RS12080 or LRH_RS05885 or LRH_RS05185 or LRH_RS05180 or LRH_RS12065 or LRH_RS05875 or LRH_RS05200 or LRH_RS12085 or LRH_RS10135 or LRH_RS00795 or LRH_RS05895 or LRH_RS05195 or LRH_RS09015

246. Glycine Reversible Transport via Proton Symport
   Glycine [extracellular] + H+ [extracellular] ⇌ Glycine [cytoplasm] + H+ [cytoplasm]
   Genes: 486408.6.475_7.peg

247. Glucuronate transport in via proton symport Gemfibrozil 1-O-Beta-Glucuronide
   Gemfibrozil 1-O-Beta-Glucuronide [extracellular] + H+ [extracellular] → Gemfibrozil 1-O-Beta-Glucuronide [cytoplasm] + H+ [cytoplasm]

248. Glucuronate transport in via proton symport M3 Glucuronide
   M3 Glucuronide [extracellular] + H+ [extracellular] → M3 Glucuronide [cytoplasm] + H+ [cytoplasm]

249. beta-glucuronidase reaction product export Gemfibrozil M3 (Benzoic Acid Metabolite)
   Gemfibrozil M3 (Benzoic Acid Metabolite) [cytoplasm] → Gemfibrozil M3 (Benzoic Acid Metabolite) [extracellular]

250. Glucuronate transport in via proton symport M2 Glucuronide
   M2 Glucuronide [extracellular] + H+ [extracellular] → M2 Glucuronide [cytoplasm] + H+ [cytoplasm]

251. beta-glucuronidase reaction product export Gemfibrozil M2 (Benzyl Alcohol Metabolite)
   Gemfibrozil M2 (Benzyl Alcohol Metabolite) [cytoplasm] → Gemfibrozil M2 (Benzyl Alcohol Metabolite) [extracellular]

252. Glucuronate transport in via proton symport M1 Glucuronide
   M1 Glucuronide [extracellular] + H+ [extracellular] → M1 Glucuronide [cytoplasm] + H+ [cytoplasm]

253. beta-glucuronidase reaction product export Gemfibrozil M1 (4-Ring Hydroxylated Metabolite)
   Gemfibrozil M1 (4-Ring Hydroxylated Metabolite) [cytoplasm] → Gemfibrozil M1 (4-Ring Hydroxylated Metabolite) [extracellular]

254. beta-glucuronidase reaction product export Gemfibrozil
   Gemfibrozil [cytoplasm] → Gemfibrozil [extracellular]

255. Glucuronate transport in via proton symport glucuronide-thiomethyl-acetaminophen conjugate
   glucuronide-thiomethyl-acetaminophen conjugate [extracellular] + H+ [extracellular] → glucuronide-thiomethyl-acetaminophen conjugate [cytoplasm] + H+ [cytoplasm]

256. guanine transport in via proton symport
   Guanine [extracellular] + H+ [extracellular] → Guanine [cytoplasm] + H+ [cytoplasm]

257. H2O Transport via Diffusion
   H2O [extracellular] ⇌ H2O [cytoplasm]

258. Heme transport via ABC system, EC 3.6.3.41
   ATP [cytoplasm] + H2O [cytoplasm] + Protoheme [extracellular] → ADP [cytoplasm] + H+ [cytoplasm] + Protoheme [cytoplasm] + phosphate [cytoplasm]

259. hexanesulfonate transport via ABC system
   ATP [cytoplasm] + H2O [cytoplasm] + hexanesulfonate [extracellular] → ADP [cytoplasm] + H+ [cytoplasm] + hexanesulfonate [cytoplasm] + phosphate [cytoplasm]
   Genes: LRH_RS01445 and unknown gene and LRH_RS01450

260. Mercury (Hg+2) ABC transporter
   ATP [cytoplasm] + H2O [cytoplasm] + Hg2+ [cytoplasm] → ADP [cytoplasm] + H+ [cytoplasm] + Hg2+ [extracellular] + phosphate [cytoplasm]
   Genes: LRH_RS00120 or LRH_RS09580 or LRH_RS03295 or LRH_RS02515 or LRH_RS07825

261. Transport of L-Histidine by Y+ Transporter
   L-histidine [cytoplasm] ⇌ L-histidine [extracellular]
   Genes: 486408.6.140_16.peg

262. Hydroxymethylpyrimidine transport via ABC
   4-Amino-5-hydroxymethyl-2-methylpyrimidine [extracellular] + ATP [cytoplasm] + H2O [cytoplasm] → 4-Amino-5-hydroxymethyl-2-methylpyrimidine [cytoplasm] + ADP [cytoplasm] + H+ [cytoplasm] + phosphate [cytoplasm]
   Genes: 486408.6.902_28.peg or 486408.6.903_29.peg or 486408.6.904_26.peg

263. Glucuronate transport in via proton symport Hesperetin 3 7-Diglucuronide
   H+ [extracellular] + Hesperetin 3,7-Diglucuronide [extracellular] → H+ [cytoplasm] + Hesperetin 3,7-Diglucuronide [cytoplasm]

264. Glucuronate transport in via proton symport Hesperetin 3-O-Glucuronide 7-Sulfate
   H+ [extracellular] + Hesperetin 3-O-Glucuronide 7-Sulfate [extracellular] → H+ [cytoplasm] + Hesperetin 3-O-Glucuronide 7-Sulfate [cytoplasm]

265. beta-glucuronidase reaction product export Hesperetin 3-O-Sulfate
   Hesperetin 3-O-Sulfate [cytoplasm] → Hesperetin 3-O-Sulfate [extracellular]

266. Glucuronate transport in via proton symport Hesperetin 7-O-Glucuronide 3-Sulfate
   H+ [extracellular] + Hesperetin 7-O-Glucuronide 3-Sulfate [extracellular] → H+ [cytoplasm] + Hesperetin 7-O-Glucuronide 3-Sulfate [cytoplasm]

267. beta-glucuronidase reaction product export Hesperetin 7-O-Sulfate
   Hesperetin 7-O-Sulfate [cytoplasm] → Hesperetin 7-O-Sulfate [extracellular]

268. beta-glucuronidase reaction product export Hesperetin
   Hesperetin [cytoplasm] → Hesperetin [extracellular]

269. Glucuronate transport in via proton symport ibuprofen acyl glucuronide
   H+ [extracellular] + ibuprofen acyl glucuronide [extracellular] → H+ [cytoplasm] + ibuprofen acyl glucuronide [cytoplasm]

270. beta-glucuronidase reaction product export ibuprofen-S
   ibuprofen-S [cytoplasm] → ibuprofen-S [extracellular]

271. L-isoleucine transport via ABC system
   ATP [cytoplasm] + H2O [cytoplasm] + L-isoleucine [extracellular] → ADP [cytoplasm] + H+ [cytoplasm] + L-isoleucine [cytoplasm] + phosphate [cytoplasm]
   Genes: 486408.6.2655_24.peg or 486408.6.2656_25.peg or 486408.6.2657_26.peg or 486408.6.2658_23.peg or 486408.6.2659_22.peg

272. L-isoleucine reversible transport via proton symport
   H+ [extracellular] + L-isoleucine [extracellular] ⇌ H+ [cytoplasm] + L-isoleucine [cytoplasm]
   Genes: LRH_RS12605 or LRH_RS08160

273. Transport of L-Isoleucine  via Sodium Symport
   L-isoleucine [extracellular] + Sodium [extracellular] → L-isoleucine [cytoplasm] + Sodium [cytoplasm]
   Genes: 486408.6.1088_27.peg or 486408.6.169_27.peg

274. Glucuronate transport in via proton symport Indomethacin Glucuronide
   H+ [extracellular] + Indomethacin Glucuronide [extracellular] → H+ [cytoplasm] + Indomethacin Glucuronide [cytoplasm]

275. beta-glucuronidase reaction product export Indomethacin
   Indomethacin [cytoplasm] → Indomethacin [extracellular]

276. Transport of Inositol via Proton Symport, EC 2.6.1.42
   H+ [extracellular] + myo-inositol [extracellular] ⇌ H+ [cytoplasm] + myo-inositol [cytoplasm]
   Genes: LRH_RS07895 or LRH_RS08305

277. Inulin import through ABC transport system
   ATP [cytoplasm] + H2O [cytoplasm] + Chicory inulin [extracellular] → ADP [cytoplasm] + H+ [cytoplasm] + Chicory inulin [cytoplasm] + phosphate [cytoplasm]

278. Glucuronate transport in via proton symport Indanyl Glucuronide M1
   H+ [extracellular] + Indanyl Glucuronide M1 [extracellular] → H+ [cytoplasm] + Indanyl Glucuronide M1 [cytoplasm]

279. beta-glucuronidase reaction product export Indinavir
   Indinavir [cytoplasm] → Indinavir [extracellular]

280. isethionate transport via ABC system
   ATP [cytoplasm] + H2O [cytoplasm] + Isethionic acid [extracellular] → ADP [cytoplasm] + H+ [cytoplasm] + Isethionic acid [cytoplasm] + phosphate [cytoplasm]
   Genes: unknown gene and LRH_RS01450 and LRH_RS01445

281. Glucuronate transport in via proton symport Isosorbide 5-Mononitrate 2-Beta-D-Glucuronide
   H+ [extracellular] + Isosorbide 5-Mononitrate 2-Beta-D-Glucuronide [extracellular] → H+ [cytoplasm] + Isosorbide 5-Mononitrate 2-Beta-D-Glucuronide [cytoplasm]

282. beta-glucuronidase reaction product export Isosorbide 5-Mononitrate
   Isosorbide 5-Mononitrate [cytoplasm] → Isosorbide 5-Mononitrate [extracellular]

283. Glucuronate transport in via proton symport Ketoprofen Glucuronide
   H+ [extracellular] + Ketoprofen Glucuronide [extracellular] → H+ [cytoplasm] + Ketoprofen Glucuronide [cytoplasm]

284. beta-glucuronidase reaction product export Ketoprofen (2-(3-Benzoylphenyl)Propionic Acid)
   Ketoprofen (2-(3-Benzoylphenyl)Propionic Acid) [cytoplasm] → Ketoprofen (2-(3-Benzoylphenyl)Propionic Acid) [extracellular]

285. Lactose transport via PEP:Pyr PTS, EC 2.8.3.1
   Lactose [extracellular] + Phosphoenolpyruvate [cytoplasm] → Lactose 6-phosphate [cytoplasm] + Pyruvate [cytoplasm]
   Genes: LRH_RS13990 or LRH_RS13980 or LRH_RS12875 or LRH_RS13990

286. L-cysteate transport via ABC system
   L-cysteate(1-) [extracellular] + ATP [cytoplasm] + H2O [cytoplasm] → L-cysteate(1-) [cytoplasm] + ADP [cytoplasm] + H+ [cytoplasm] + phosphate [cytoplasm]
   Genes: LRH_RS01445 and LRH_RS01450 and unknown gene

287. L-leucine transport via ABC system
   ATP [cytoplasm] + H2O [cytoplasm] + L-leucine [extracellular] → ADP [cytoplasm] + H+ [cytoplasm] + L-leucine [cytoplasm] + phosphate [cytoplasm]
   Genes: 486408.6.2655_24.peg or 486408.6.2656_25.peg or 486408.6.2657_26.peg or 486408.6.2658_23.peg or 486408.6.2659_22.peg

288. L-leucine reversible transport via proton symport
   H+ [extracellular] + L-leucine [extracellular] ⇌ H+ [cytoplasm] + L-leucine [cytoplasm]
   Genes: LRH_RS12605 or LRH_RS08160

289. Transport of L-Leucine via Sodium Symport
   L-leucine [extracellular] + Sodium [extracellular] → L-leucine [cytoplasm] + Sodium [cytoplasm]
   Genes: 486408.6.1088_27.peg or 486408.6.169_27.peg

290. beta-glucuronidase reaction product export Losartan-E3174/ losartan-M6
   Losartan-E3174/ losartan-M6 [cytoplasm] → Losartan-E3174/ losartan-M6 [extracellular]

291. Glucuronate transport in via proton symport Losartan-N1-glucuronide
   H+ [extracellular] + Losartan-N1-glucuronide [extracellular] → H+ [cytoplasm] + Losartan-N1-glucuronide [cytoplasm]

292. Glucuronate transport in via proton symport Losartan-M4 (glucuronide derivative)
   H+ [extracellular] + Losartan-M4 (glucuronide derivative) [extracellular] → H+ [cytoplasm] + Losartan-M4 (glucuronide derivative) [cytoplasm]

293. Glucuronate transport in via proton symport Losartan-N2-glucuronide / Losartan-M7
   H+ [extracellular] + Losartan-N2-glucuronide / Losartan-M7 [extracellular] → H+ [cytoplasm] + Losartan-N2-glucuronide / Losartan-M7 [cytoplasm]

294. beta-glucuronidase reaction product export Losartan
   Losartan [cytoplasm] → Losartan [extracellular]

295. L-lysine reversible transport via proton symport
   H+ [extracellular] + L-lysine [extracellular] ⇌ H+ [cytoplasm] + L-lysine [cytoplasm]
   Genes: 486408.6.834_23_24.peg or 486408.6.834_23_24.peg

296. L-Lactate Reversible Transport via Proton Symport
   H+ [extracellular] + L-lactate [extracellular] ⇌ H+ [cytoplasm] + L-lactate [cytoplasm]

297. maltohexaose transport via ABC system
   ATP [cytoplasm] + H2O [cytoplasm] + Maltohexaose [extracellular] → ADP [cytoplasm] + H+ [cytoplasm] + Maltohexaose [cytoplasm] + phosphate [cytoplasm]
   Genes: LRH_RS11305

298. Maltotriose transport via ABC system, EC 3.6.3
   ATP [cytoplasm] + H2O [cytoplasm] + maltotriose [extracellular] → ADP [cytoplasm] + H+ [cytoplasm] + maltotriose [cytoplasm] + phosphate [cytoplasm]
   Genes: unknown gene and LRH_RS11305 and unknown genes

299. maltose transport via ABC system, EC 3.6.3.19
   ATP [cytoplasm] + H2O [cytoplasm] + Maltose [extracellular] → ADP [cytoplasm] + H+ [cytoplasm] + Maltose [cytoplasm] + phosphate [cytoplasm]
   Genes: LRH_RS11305 or LRH_RS11305

300. maltose transport via PEP:Pyr PTS
   Maltose [extracellular] + Phosphoenolpyruvate [cytoplasm] → Maltose 6-phosphate [cytoplasm] + Pyruvate [cytoplasm]
   Genes: LRH_RS07900 and (LRH_RS00285 or LRH_RS00300) and (LRH_RS00300 or LRH_RS00285) and unknown gene

301. mannotriose transport via ABC transporter
   ATP [cytoplasm] + H2O [cytoplasm] + mannotriose (beta-1,4) [extracellular] → ADP [cytoplasm] + H+ [cytoplasm] + mannotriose (beta-1,4) [cytoplasm] + phosphate [cytoplasm]

302. D-mannose transport via PEP:Pyr PTS
   D-Mannose [extracellular] + Phosphoenolpyruvate [cytoplasm] → D-Mannose 6-phosphate [cytoplasm] + Pyruvate [cytoplasm]
   Genes: LRH_RS09450 or ((LRH_RS09440 or LRH_RS01055 or LRH_RS09280) and LRH_RS07900 and (LRH_RS09290 or LRH_RS09445 or LRH_RS04550) and (LRH_RS09440 or LRH_RS01055 or LRH_RS09845 or LRH_RS09280) and unknown gene)

303. Glucuronate transport in via proton symport Midazolam-glucuronide
   H+ [extracellular] + Midazolam-Glucuronide [extracellular] → H+ [cytoplasm] + Midazolam-Glucuronide [cytoplasm]

304. Glucuronate transport in via proton symport Midazolam Glucuronide
   H+ [extracellular] + Midazolam Glucuronide [extracellular] → H+ [cytoplasm] + Midazolam Glucuronide [cytoplasm]

305. beta-glucuronidase reaction product export Midazolam
   Midazolam [cytoplasm] → Midazolam [extracellular]

306. Melibiose transport in via symport, reversible
   H+ [extracellular] + Melibiose [extracellular] ⇌ H+ [cytoplasm] + Melibiose [cytoplasm]
   Genes: LRH_RS01650

307. L-methionyl-L-alanine transport via ABC system
   ATP [cytoplasm] + H2O [cytoplasm] + L-methionyl-L-alanine [extracellular] → ADP [cytoplasm] + H+ [cytoplasm] + L-methionyl-L-alanine [cytoplasm] + phosphate [cytoplasm]
   Genes: LRH_RS12070 or LRH_RS05175 or LRH_RS05870 or LRH_RS05185 or LRH_RS05885 or LRH_RS12080 or LRH_RS12065 or LRH_RS05875 or LRH_RS05180 or LRH_RS09015 or LRH_RS05195 or LRH_RS10135 or LRH_RS05895 or LRH_RS00795 or LRH_RS05200 or LRH_RS12085

308. D-methionine transport via ABC system
   ATP [cytoplasm] + H2O [cytoplasm] + D-Methionine [extracellular] → ADP [cytoplasm] + H+ [cytoplasm] + D-Methionine [cytoplasm] + phosphate [cytoplasm]
   Genes: (LRH_RS06780 or LRH_RS10000 or LRH_RS04860 or LRH_RS10005) and LRH_RS10015 and unknown gene

309. L-methionine S-oxide transport via ABC system
   ATP [cytoplasm] + H2O [cytoplasm] + L-Methionine Sulfoxide [extracellular] → ADP [cytoplasm] + H+ [cytoplasm] + L-Methionine Sulfoxide [cytoplasm] + phosphate [cytoplasm]
   Genes: unknown gene and (LRH_RS10000 or LRH_RS06780 or LRH_RS04860 or LRH_RS10005) and LRH_RS10015

310. L-methionine R-oxide transport via ABC system
   ATP [cytoplasm] + H2O [cytoplasm] + L-methionine-R-sulfoxide [extracellular] → ADP [cytoplasm] + H+ [cytoplasm] + L-methionine-R-sulfoxide [cytoplasm] + phosphate [cytoplasm]
   Genes: LRH_RS10015 and (LRH_RS10005 or LRH_RS04860 or LRH_RS10000 or LRH_RS06780) and unknown gene

311. L-methionine transport via ABC system
   ATP [cytoplasm] + H2O [cytoplasm] + L-methionine [extracellular] → ADP [cytoplasm] + H+ [cytoplasm] + L-methionine [cytoplasm] + phosphate [cytoplasm]
   Genes: 486408.6.1374_25.peg or 486408.6.1770_25.peg or 486408.6.705_24.peg or 486408.6.706_23.peg or 486408.6.707_25.peg or 486408.6.708_25.peg or 486408.6.73_23.peg or 486408.6.847_28.peg or 486408.6.848_27.peg or 486408.6.849_26.peg

312. Glucuronate transport in via proton symport Misonidazole Glucuronide
   H+ [extracellular] + Misonidazole Glucuronide [extracellular] → H+ [cytoplasm] + Misonidazole Glucuronide [cytoplasm]

313. beta-glucuronidase reaction product export Misonidazole
   Misonidazole [cytoplasm] → Misonidazole [extracellular]

314. Menaquinone secretion (menaquinone 7)
   Menaquinone 7 [extracellular] → Menaquinone 7 [cytoplasm]

315. mannitol transport via PEP:Pyr PTS
   D-Mannitol [extracellular] + Phosphoenolpyruvate [cytoplasm] → D-Mannitol 1-phosphate [cytoplasm] + Pyruvate [cytoplasm]
   Genes: unknown gene and LRH_RS06710 and LRH_RS06710 and (LRH_RS06700 or LRH_RS09385 or LRH_RS02580) and LRH_RS07900

316. manganese transport via ABC system, EC 3.6.3.35
   ATP [cytoplasm] + H2O [cytoplasm] + Mn2+ [extracellular] → ADP [cytoplasm] + H+ [cytoplasm] + Mn2+ [cytoplasm] + phosphate [cytoplasm]
   Genes: LRH_RS03845 and LRH_RS03850 and LRH_RS03855 and unknown gene

317. manganese transport in via proton symport
   H+ [extracellular] + Mn2+ [extracellular] → H+ [cytoplasm] + Mn2+ [cytoplasm]
   Genes: LRH_RS03805 or LRH_RS02705 or LRH_RS14090